One subsystem of KBase model GCF_000724485.1, a genome-scale metabolic model of Bacillus methanolicus MGA3: 5 reactions and 7 genes.
The model file names no subsystems; reactions are grouped by the subsystem or pathway that their identifiers have in BiGG, VMH, KEGG or MetaCyc, so a group may be only a fragment of its pathway.

- S-Adenosyl-L-methionine + S + Dethiobiotin => L-Methionine + H+ + BIOT + 5'-Deoxyadenosine in the cytosol. Biotin synthase (EC 2.8.1.6), encoded by BMMGA3_RS07865.
- NADH + H+ + 2-C-methyl-D-erythritol2-4-cyclodiphosphate => H2O + NAD + 1-Hydroxy-2-methyl-2-butenyl 4-diphosphate in the cytosol. 2C-methyl-D-erythritol 2,4 cyclodiphosphate dehydratase, encoded by BMMGA3_RS11365.
- ATP + L-Tyrosine + L-Cysteine + 1-deoxy-D-xylulose5-phosphate => H2O + CO2 + PPi + AMP + L-Alanine + 2 H+ + 4-Methyl-5--2-phosphoethyl-thiazole + 4-Hydroxy-benzylalcohol in the cytosol. thiazole phosphate synthesis, encoded by BMMGA3_RS12005 and BMMGA3_RS01110 and BMMGA3_RS12795 and BMMGA3_RS01115 and BMMGA3_RS11825.
- H2O + NAD + AIR => NADH + 2 Formate + 4 H+ + 4-Amino-5-phosphomethyl-2-methylpyrimidine in the cytosol. 4-amino-2-methyl-5-phosphomethylpyrimidine synthetase, no gene assigned.
- S-Adenosyl-L-methionine + 2-Demethylmenaquinone 8 => S-Adenosyl-homocysteine + H+ + Menaquinone 8 in the cytosol. S-adenosylmethione:2-demethylmenaquinone methyltransferase, no gene assigned.

Subsystem: Cofactor and Prosthetic Group Biosynthesis